One subsystem of model_Enovogranatense_root (Grupo-de-Diseno-de-Productos-y-Procesos/GEMs-E.-novogranatense), a genome-scale metabolic model of an organism or community that the file does not name: 7 reactions and 10 genes.
The model file names no subsystems; reactions are grouped by the subsystem or pathway that their identifiers have in BiGG, VMH, KEGG or MetaCyc, so a group may be only a fragment of its pathway.

- NADP + 2 GSH <=> NADPH + H+ + Oxidized glutathione in the cytosol. glutathione:NADP+ oxidoreductase (EC 1.8.1.7, 1.6.4.2), encoded by KAJ8755374.1 or KAJ8762151.1.
- NADP + 2 GSH <=> NADPH + H+ + Oxidized glutathione in the d0. glutathione:NADP+ oxidoreductase (EC 1.8.1.7, 1.6.4.2), encoded by KAJ8755374.1 or KAJ8762151.1.
- NADP + 2 GSH <=> NADPH + H+ + Oxidized glutathione in the m0. glutathione:NADP+ oxidoreductase (EC 1.8.1.7, 1.6.4.2), encoded by KAJ8755374.1 or KAJ8762151.1.
- NADP + D-threo-Isocitric acid <=> NADPH + CO2 + 2-Oxoglutarate in the cytosol. IDH (ambiguous) (EC 1.1.1.42), encoded by KAJ8749929.1 or KAJ8751924.1 or KAJ8752219.1 or KAJ8759216.1 or KAJ8761222.1 or KAJ8764901.1 or KAJ8774958.1 or KAJ8775394.1.
- NADP + D-threo-Isocitric acid <=> NADPH + CO2 + 2-Oxoglutarate in the d0. IDH (ambiguous) (EC 1.1.1.42), encoded by KAJ8749929.1 or KAJ8751924.1 or KAJ8752219.1 or KAJ8759216.1 or KAJ8761222.1 or KAJ8764901.1 or KAJ8774958.1 or KAJ8775394.1.
- NADP + D-threo-Isocitric acid <=> NADPH + CO2 + 2-Oxoglutarate in the m0. IDH (ambiguous) (EC 1.1.1.42), encoded by KAJ8749929.1 or KAJ8751924.1 or KAJ8752219.1 or KAJ8759216.1 or KAJ8761222.1 or KAJ8764901.1 or KAJ8774958.1 or KAJ8775394.1.
- NADP + D-threo-Isocitric acid <=> NADPH + CO2 + 2-Oxoglutarate in the compartment x0. IDH (ambiguous) (EC 1.1.1.42), encoded by KAJ8749929.1 or KAJ8751924.1 or KAJ8752219.1 or KAJ8759216.1 or KAJ8761222.1 or KAJ8764901.1 or KAJ8774958.1 or KAJ8775394.1.

Genes: KAJ8755374.1, KAJ8762151.1, KAJ8749929.1, KAJ8751924.1, KAJ8752219.1, KAJ8759216.1, KAJ8761222.1, KAJ8764901.1, KAJ8774958.1, KAJ8775394.1

Subsystem: Glutathione metabolism